. (ModelSEED/MicrobiomeNotebooks): Tyrosine metabolism
Organism: Oscillibacter sp. KLE 1728
3 reactions and 3 genes.
The model file names no subsystems; reactions are grouped by the subsystem or pathway that their identifiers have in BiGG, VMH, KEGG or MetaCyc, so a group may be only a fragment of its pathway.

reaction | equation | compartment | EC | gene rule | PMID
rxn01203_c0: rxn01203 | 2,4-Dihydroxyhept-2-enedioate => Pyruvate + 4-Oxobutanoate | cytosol | 4.1.2.- | NMLDCG_09530 | -
rxn00993_c0: 4-fumarylacetoacetate fumarylhydrolase | H+ + Fumarate + Acetoacetate <=> H2O + Fumarylacetoacetate | cytosol | 3.7.1.2 | NMLDCG_02850 or NMLDCG_10140 | -
rxn00529_c0: L-tyrosine carboxy-lyase (tyramine-forming) | H+ + L-Tyrosine => Tyramine + CO2 | cytosol | 4.1.1.25, 4.1.1.28 | - | -